RECON1 (escher/escher.github.io): Glycine, serine and threonine metabolism
Organism: Homo sapiens
22 reactions and 18 genes.
The model file names no subsystems; reactions are grouped by the subsystem or pathway that their identifiers have in BiGG, VMH, KEGG or MetaCyc, so a group may be only a fragment of its pathway.

1. Aldose reductase (ALR), EC 1.2.1.19, 1.2.1.23, 1.2.1.49
   H2O + NADP+ + Methylglyoxal → NADPH + Pyruvate + 2 h(c)  (cytosol)
   Genes: AKR1B1

2. betaine-aldehyde dehydrogenase (BETALDHx), EC 1.2.1.8
   H2O + Betaine aldehyde + NAD+ → Glycine betaine + 2 h(c) + NADH  (cytosol)
   Genes: ALDH9A1

3. betaine-homocysteine S-methyltransferase (BHMT), EC 2.1.1.5
   L-Homocysteine + Glycine betaine → N,N-Dimethylglycine + L-Methionine  (cytosol)
   Genes: BHMT2 or BHMT

4. choline dehydrogenase (FAD acceptor), mitochondrial (CHOLD2m), EC 1.1.99.1
   FAD + Choline → Betaine aldehyde + FADH2  (mitochondrion)
   Genes: CHDH

5. betaine-aldehyde dehydrogenase, mitochondrial (BETALDHxm), EC 1.2.1.8
   H2O + NAD+ + Betaine aldehyde → Glycine betaine + NADH + 2 H+  (mitochondrion)

6. dimethylglycine dehydrogenase, mitochondrial (DMGDHm)
   H2O + FAD + N,N-Dimethylglycine → Formaldehyde + Sarcosine + FADH2  (mitochondrion)
   Genes: DMGDH

7. glycine hydroxymethyltransferase, reversible, mitochondrial (GHMT2rm), EC 2.1.2.1
   5,6,7,8-Tetrahydrofolate + L-Serine ⇌ 5,10-Methylenetetrahydrofolate + H2O + Glycine  (mitochondrion)
   Genes: SHMT2

8. 5-aminolevulinate synthase (ALASm), EC 2.3.1.37
   Succinyl-CoA + Glycine + H+ → CO2 + CoA + 5-Amino-4-oxopentanoate  (mitochondrion)
   Genes: GCAT or ALAS1 or ALAS1 or ALAS2

9. glycine-cleavage complex (lipoamide), mitochondrial (GCC2am), EC 1.4.4.2
   Lipoamide + Glycine + H+ ⇌ S-aminomethyldihydrolipoamide + CO2  (mitochondrion)
   Genes: AMT and DLD and GCSH and GLDC

10. glycine-cleavage system (lipoamide) irreversible, mitochondrial (GCC2bim), EC 2.1.2.10
   5,6,7,8-Tetrahydrofolate + S-aminomethyldihydrolipoamide → 5,10-Methylenetetrahydrofolate + Dihydrolipoamide + Ammonium  (mitochondrion)
   Genes: AMT and DLD and GCSH and GLDC

11. glycine-cleavage complex (lipoylprotein), mitochondrial (GCCam), EC 1.4.4.2
   Glycine + H+ + Lipoylprotein ⇌ CO2 + S-Aminomethyldihydrolipoylprotein  (mitochondrion)
   Genes: AMT and DLD and GCSH and GLDC

12. glycine-cleavage complex (lipoylprotein) irreversible, mitochondrial (GCCbim), EC 2.1.2.10
   5,6,7,8-Tetrahydrofolate + S-Aminomethyldihydrolipoylprotein → 5,10-Methylenetetrahydrofolate + Dihydrolipolprotein + Ammonium  (mitochondrion)
   Genes: AMT and DLD and GCSH and GLDC

13. glycine-cleavage complex (lipoylprotein), mitochondrial (GCCcm), EC 1.8.1.4
   NAD+ + Dihydrolipolprotein ⇌ Lipoylprotein + H+ + NADH  (mitochondrion)
   Genes: AMT and DLD and GCSH and GLDC

14. glycine C-acetyltransferase (GLYATm), EC 2.3.1.29, 2.3.1.37
   Acetyl-CoA + Glycine ⇌ CoA + L-2-Amino-3-oxobutanoate  (mitochondrion)
   Genes: GCAT

15. L-2-amino-3-oxobutanoate decarboxylation, mitochondrial  (spontaneous) (AOBUTDsm), EC 1.1.1.381
   L-2-Amino-3-oxobutanoate + H+ → Aminoacetone + CO2  (mitochondrion)

16. glycine N-methyltransferase (GNMT), EC 2.1.1.156, 2.1.1.162, 2.1.1.20
   S-Adenosyl-L-methionine + Glycine → h(c) + S-Adenosyl-L-homocysteine + Sarcosine  (cytosol)
   Genes: GNMT

17. 2-Oxobutanoate dehydrogenase, cytosolic (OBDHc)
   NAD+ + 2-Oxobutanoate + CoA → NADH + Propanoyl-CoA + CO2  (cytosol)

18. sarcosine oxidase, peroxisomal (SARCOXp), EC 1.5.3.1
   Sarcosine + H2O + O2 → Glycine + Hydrogen peroxide + Formaldehyde  (peroxisome)
   Genes: PIPOX

19. glycine oxidase, perixosomal (GLYOp), EC 1.4.3.19, 1.4.3.3
   Glycine + H2O + O2 → Ammonium + Hydrogen peroxide + Glyoxylate  (peroxisome)

20. L-Serine hydro-lyase (SERHL), EC 4.3.1.17
   L-Serine → 2-Aminoacrylate + H2O  (cytosol)
   Genes: SDS

21. 2-Aminoacrylate hydrolysis (2AMACHYD), EC 4.3.1.17
   2-Aminoacrylate + H2O → Pyruvate + Ammonium  (cytosol)

22. serine-pyruvate aminotransferase (irreversible), peroxisomal (SPTix), EC 2.6.1.51
   L-Serine + Pyruvate → Hydroxypyruvate + L-Alanine  (peroxisome)
   Genes: AGXT

Genes: GCAT, ALAS1, ALAS2, AKR1B1, ALDH9A1, BHMT2, BHMT, CHDH, DMGDH, AMT, DLD, GCSH, GLDC, SHMT2, GNMT, PIPOX, SDS, AGXT